AGORA2 Klebsiella pneumoniae UHKPC01: Glycolysis/gluconeogenesis
Organism: Klebsiella pneumoniae UHKPC01
37 reactions and 99 genes.
Reactions are grouped by the subsystem they have in other AGORA2 strains.

- H2O + Salicin 6-phosphate => 2-(Hydroxymethyl)phenol + D-Glucose 6-phosphate in the cytoplasm. 6-phospho-beta-glucosidase (EC 3.2.1.86), encoded by WP_002913829.1 or HK56_RS02020 or WP_004148093.1 or WP_002895865.1 or WP_002886908.1 or WP_002901977.1 or HK56_RS05740 or HK56_RS24455 or WP_002912837.1 or WP_002916322.1 or HK56_RS10585 or WP_002914970.1 or HK56_RS07400 or HK56_RS26600 or WP_002914881.1 or HK56_RS04985. MetaNetX MNXR68225.
- D-Glucose 6-phosphate <=> beta-D-glucose 6-phosphate in the cytoplasm. alpha-D-Glucose 6-phosphate ketol-isomerase (EC 5.3.1.9), encoded by WP_002884631.1 or HK56_RS09400. MetaNetX MNXR69084.
- beta-D-glucose 6-phosphate <=> D-Fructose 6-phosphate in the cytoplasm. beta-D-Glucose 6-phosphate ketol-isomerase (EC 5.3.1.9), encoded by WP_002884631.1 or HK56_RS09400. MetaNetX MNXR82946.
- ATP + D-Fructose 6-phosphate => ADP + D-Fructose 1,6-bisphosphate + H+ in the cytoplasm. Phosphofructokinase (EC 2.7.1.11), encoded by 1284811.3.1009_22.peg or 1284811.3.1040_22.peg or 1284811.3.1943_23.peg. MetaNetX MNXR102507.
- D-Fructose 1,6-bisphosphate <=> Dihydroxyacetone phosphate + Glyceraldehyde 3-phosphate in the cytoplasm. Fructose-Bisphosphate Aldolase (EC 4.1.2.13), encoded by 1284811.3.324_5.peg or 1284811.3.5064_4.peg or 1284811.3.93_5.peg. Rhea 14732; KEGG R01068; MetaNetX MNXR99459.
- Dihydroxyacetone phosphate <=> Glyceraldehyde 3-phosphate in the cytoplasm. Triose-Phosphate Isomerase (EC 5.3.1.1), encoded by 1284811.3.5395_45.peg. KEGG R01015; MetaNetX MNXR104918.
- Glyceraldehyde 3-phosphate + NAD+ + phosphate <=> 3-Phospho-D-glyceroyl phosphate + H+ + NADH in the cytoplasm. Glyceraldehyde-3-Phosphate Dehydrogenase (EC 1.2.1.12, 1.2.1.59), encoded by 1284811.3.591_11.peg or 1284811.3.592_11.peg. Rhea 10303; KEGG R01061; MetaNetX MNXR100040.
- 3-Phospho-D-glyceroyl phosphate + H2O => 3-Phospho-D-glycerate + H+ + phosphate in the cytoplasm. Acylphosphatase (EC 3.6.1.7), encoded by HK56_RS05795. KEGG R01515; MetaNetX MNXR95410.
- 3-Phospho-D-glycerate + ATP <=> 3-Phospho-D-glyceroyl phosphate + ADP in the cytoplasm. Phosphoglycerate Kinase (EC 2.7.2.3), encoded by 1284811.3.94_30.peg. Rhea 14804; KEGG R01512; MetaNetX MNXR102538.
- Glyceraldehyde 3-phosphate + NADP+ + phosphate <=> 3-Phospho-D-glyceroyl phosphate + H+ + NADPH in the cytoplasm. D-Glyceraldehyde-3-phosphate:NADP+ oxidoreductase(phosphorylating) (EC 1.2.1.13, 1.2.1.59), encoded by 1284811.3.2242_12.peg. MetaNetX MNXR50925.
- D-Glycerate 2-phosphate <=> 3-Phospho-D-glycerate in the cytoplasm. Phosphoglycerate Mutase (EC 5.4.2.1, 5.4.2.11, 5.4.2.12), encoded by 1284811.3.1131_33.peg or 1284811.3.2693_33.peg or 1284811.3.3699_33.peg or 1284811.3.5345_34.peg. Rhea 15904; KEGG R01518; MetaNetX MNXR102547.
- D-Fructose 1,6-bisphosphate + H2O => D-Fructose 6-phosphate + phosphate in the cytoplasm. Fructose-Bisphosphatase (EC 3.1.3.11), encoded by 1284811.3.5391_10.peg or 1284811.3.863_8.peg. MetaNetX MNXR99465.
- D-Glucose 6-phosphate <=> D-Fructose 6-phosphate in the cytoplasm. Glucose-6-Phosphate Isomerase (EC 5.3.1.9), encoded by 1284811.3.3541_27.peg. MetaNetX MNXR102535.
- D-Glucose 1-phosphate <=> D-Glucose 6-phosphate in the cytoplasm. Phosphoglucomutase (EC 5.4.2.2, 5.4.2.5, 5.4.2.8), encoded by HK56_RS13430. KEGG R08639; MetaNetX MNXR102548.
- H2O + Salicin 6-phosphate => 2-(Hydroxymethyl)phenol + beta-D-glucose 6-phosphate in the cytoplasm. Salicin 6 phosphate glucohydrolase (EC 3.2.1.86), encoded by HK56_RS01390 or WP_002895865.1 or WP_004148093.1 or HK56_RS02020 or WP_002886908.1 or WP_002913829.1 or WP_002916322.1 or WP_002912837.1 or HK56_RS04985 or WP_002914881.1 or HK56_RS07400 or HK56_RS26600 or WP_002914970.1 or HK56_RS10585 or WP_002901977.1 or HK56_RS24455 or HK56_RS05740 or WP_002912837.1 or WP_002916322.1 or HK56_RS26600 or HK56_RS07400 or WP_002914881.1 or HK56_RS04985 or HK56_RS10585 or WP_002914970.1 or WP_002901977.1 or HK56_RS24455 or HK56_RS05740 or HK56_RS02020 or WP_004148093.1 or WP_002895865.1 or WP_002886908.1 or WP_002913829.1. MetaNetX MNXR54928.
- Arbutin 6-phosphate + H2O => D-Glucose 6-phosphate + Hydroquinone in the cytoplasm. Arbutin 6-phosphate glucohydrolase (EC 3.2.1.86), encoded by HK56_RS10585 or WP_002914970.1 or HK56_RS07400 or HK56_RS26600 or HK56_RS04985 or WP_002914881.1 or WP_002912837.1 or WP_002916322.1 or HK56_RS05740 or HK56_RS24455 or WP_002901977.1 or WP_002886908.1 or HK56_RS02020 or WP_002895865.1 or WP_004148093.1 or WP_002913829.1. MetaNetX MNXR80352.
- Arbutin 6-phosphate + H2O => beta-D-glucose 6-phosphate + Hydroquinone in the cytoplasm. Arbutin 6-phosphate glucohydrolase (EC 3.2.1.86), encoded by HK56_RS01390 or WP_002895865.1 or WP_004148093.1 or HK56_RS02020 or WP_002886908.1 or WP_002913829.1 or WP_002916322.1 or WP_002912837.1 or HK56_RS04985 or WP_002914881.1 or HK56_RS07400 or HK56_RS26600 or WP_002914970.1 or HK56_RS10585 or WP_002901977.1 or HK56_RS24455 or HK56_RS05740 or WP_002901977.1 or HK56_RS05740 or HK56_RS24455 or WP_002916322.1 or WP_002912837.1 or WP_002914970.1 or HK56_RS10585 or HK56_RS04985 or WP_002914881.1 or HK56_RS26600 or HK56_RS07400 or WP_002913829.1 or WP_004148093.1 or WP_002895865.1 or HK56_RS02020 or WP_002886908.1. MetaNetX MNXR79708.
- Ethanol + NAD+ <=> Acetaldehyde + H+ + NADH in the cytoplasm. alcohol dehydrogenase (ethanol) (EC 1.1.1.1, 1.1.1.71), encoded by HK56_RS05190 or WP_002901258.1 or HK56_RS0128045 or HK56_RS20775 or WP_004151585.1 or HK56_RS00130 or WP_002901714.1 or WP_002886990.1 or HK56_RS17255 or WP_002904422.1 or WP_004151164.1 or HK56_RS03455 or WP_004151427.1 or HK56_RS08325 or WP_004151427.1 or HK56_RS08325 or WP_004151164.1 or HK56_RS03455 or WP_002904422.1 or WP_002886990.1 or HK56_RS17255 or WP_002901714.1 or WP_004151585.1 or HK56_RS00130 or HK56_RS20775 or HK56_RS0128045 or WP_002901258.1 or HK56_RS05190. Rhea 25293; KEGG R00754; MetaNetX MNXR95725.
- Acetaldehyde + H2O + NAD+ => Acetate + 2 H+ + NADH in the cytoplasm. Aldehyde Dehydrogenase (Acetaldehyde, NAD) (EC 1.2.1.3, 1.2.1.5), encoded by WP_004151568.1 or HK56_RS04525 or WP_004150814.1 or WP_004152003.1 or HK56_RS26450 or WP_004151035.1 or WP_004151810.1 or WP_004151779.1 or HK56_RS12640 or WP_002915818.1 or WP_002901243.1. Rhea 25297; KEGG R00710; MetaNetX MNXR95749.
- Acetate + ATP + CoA => Acetyl-CoA + AMP + Diphosphate in the cytoplasm. Acetyl Coenzyme A Synthetase (EC 6.2.1.1), encoded by HK56_RS09750 or WP_002885145.1. Rhea 23179; KEGG R00235; MetaNetX MNXR95413.
- S-Acetyldihydrolipoamide + CoA <=> Acetyl-CoA + dihydrolipoamide in the cytoplasm. pyruvate dehydrogenase (dihydrolipoamide) reversible (EC 2.3.1.12), encoded by HK56_RS14250 or HK56_RS07915. MetaNetX MNXR55828.
- dihydrolipoamide + NAD+ => H+ + lipoamide + NADH in the cytoplasm. pyruvate dehydrogenase (dihydrolipoamide dehydrogenase) (EC 1.8.1.4), encoded by HK56_RS07920 or WP_004151782.1. MetaNetX MNXR55548.
- Acetaldehyde + Thiamine diphosphate <=> Hydroxy ethyl Thiamin diphosphate in the cytoplasm. Thiamin diphosphate carboxylase, encoded by HK56_RS19775 or HK56_RS19775. MetaNetX MNXR73687.
- D-Glyceraldehyde + H2O + NAD+ => D-glycerate + 2 H+ + NADH in the cytoplasm. aldehyde dehydrogenase D glyceraldehyde NAD, encoded by WP_004152003.1 or WP_004150814.1 or HK56_RS26450 or WP_004151568.1 or HK56_RS04525 or WP_004151035.1 or WP_004151779.1 or WP_004151810.1 or HK56_RS12640 or WP_002901243.1 or WP_002915818.1.
- 6-Phospho-beta-D-glucosyl-(1,4)-D-glucose + H2O => D-Glucose 6-phosphate + D-glucose in the cytoplasm. 6-phospho-beta-glucosidase (EC 3.2.1.86), encoded by HK56_RS24455 or HK56_RS05740 or WP_002901977.1 or HK56_RS26600 or HK56_RS07400 or HK56_RS04985 or WP_002914881.1 or HK56_RS10585 or WP_002914970.1 or WP_002912837.1 or WP_002916322.1 or WP_002913829.1 or WP_002886908.1 or HK56_RS02020 or WP_004148093.1 or WP_002895865.1 or WP_002913829.1 or HK56_RS02020 or WP_004148093.1 or WP_002895865.1 or WP_002886908.1 or WP_002901977.1 or HK56_RS05740 or HK56_RS24455 or WP_002912837.1 or WP_002916322.1 or HK56_RS10585 or WP_002914970.1 or HK56_RS07400 or HK56_RS26600 or HK56_RS04985 or WP_002914881.1. MetaNetX MNXR93692.
- beta D-glucose <=> D-glucose in the cytoplasm. aldose 1-epimerase (glucose), reversible (EC 5.1.3.3), encoded by HK56_RS08635 or WP_002914015.1 or HK56_RS08650. MetaNetX MNXR93728.
- ATP + D-glucose => ADP + D-Glucose 6-phosphate + H+ in the cytoplasm. Hexokinase (D-Glucose:ATP) (EC 2.7.1.1, 2.7.1.2), encoded by WP_002913377.1 or HK56_RS19765 or HK56_RS21845. Rhea 17828; KEGG R00299; MetaNetX MNXR100612.
- D-Glycerate 2-phosphate <=> H2O + Phosphoenolpyruvate in the cytoplasm. Enolase (EC 4.2.1.11), encoded by 1284811.3.5235_3.peg. Rhea 10167; KEGG R00658; MetaNetX MNXR97932.
- ADP + H+ + Phosphoenolpyruvate => ATP + Pyruvate in the cytoplasm. Pyruvate Kinase (EC 2.7.1.40), encoded by 1284811.3.1721_36.peg or 1284811.3.1889_36.peg. Rhea 18160; KEGG R00200; MetaNetX MNXR103371.
- L-lactate + NAD+ <=> H+ + NADH + Pyruvate in the cytoplasm. L-Lactate Dehydrogenase (EC 1.1.1.27), encoded by WP_002904491.1 or HK56_RS17535 or HK56_RS00515 or HK56_RS20795 or HK56_RS17535 or HK56_RS00515 or HK56_RS20795 or WP_002904491.1. Rhea 23447; KEGG R00703; MetaNetX MNXR101040.
- ATP + H2O + Pyruvate => AMP + 2 H+ + Phosphoenolpyruvate + phosphate in the cytoplasm. phosphoenolpyruvate synthase (EC 2.7.9.2), encoded by WP_002909055.1 or HK56_RS17450. MetaNetX MNXR4414.
- ATP + D-Fructose 1-phosphate => ADP + D-Fructose 1,6-bisphosphate + H+ in the cytoplasm. fructose-1-phosphate kinase (EC 2.7.1.56), encoded by (unknown gene and (WP_002912941.1 or WP_002917970.1 or HK56_RS02130)) or WP_002895144.1 or HK56_RS08640. MetaNetX MNXR2301.
- D-Glucose 1-phosphate + H2O => D-glucose + phosphate in the cytoplasm. Glucose-1-phosphatase, irreversible, encoded by HK56_RS06810.
- ATP + D-Glucose 1-phosphate + H+ => ADP alpha-D-glucoside(2-) + Diphosphate in the cytoplasm. glucose-1-phosphate adenylyltransferase (EC 2.7.7.27), encoded by unknown gene and (WP_002920566.1 or HK56_RS16655). MetaNetX MNXR33815.
- ATP + beta D-glucose => ADP + beta-D-glucose 6-phosphate + H+ in the cytoplasm. ATPD-glucose 6-phosphotransferase (EC 2.7.1.1), encoded by HK56_RS21845 or HK56_RS19765 or WP_002913377.1. MetaNetX MNXR5673.
- 3-Phospho-D-erythronate <=> H2O + Phosphoenol-4-deoxy-3-tetrulosonate in the cytoplasm. 3-Phospho-D-erythronate hydro-lyase, encoded by HK56_RS19355 or WP_004151109.1.
- ATP + D-Tagatose 6-phosphate => ADP + H+ + D-Tagatose 1,6-biphosphate in the cytoplasm. Phosphofructokinase (EC 2.7.1.11), encoded by ((WP_002917970.1 or WP_002912941.1 or HK56_RS02130) and unknown gene) or HK56_RS21815 or HK56_RS21970 or WP_002910406.1 or WP_002895144.1 or HK56_RS08640. MetaNetX MNXR4173.

Genes: WP_002913829.1, HK56_RS02020, WP_004148093.1, WP_002895865.1, WP_002886908.1, WP_002901977.1, HK56_RS05740, HK56_RS24455, WP_002912837.1, WP_002916322.1, HK56_RS10585, WP_002914970.1, HK56_RS07400, HK56_RS26600, WP_002914881.1, HK56_RS04985, HK56_RS01390, HK56_RS09750, WP_002885145.1, HK56_RS05795, HK56_RS05190, WP_002901258.1, HK56_RS0128045, HK56_RS20775, WP_004151585.1, HK56_RS00130, WP_002901714.1, WP_002886990.1, HK56_RS17255, WP_002904422.1, WP_004151164.1, HK56_RS03455, WP_004151427.1, HK56_RS08325, WP_004151568.1, HK56_RS04525, WP_004150814.1, WP_004152003.1, HK56_RS26450, WP_004151035.1, WP_004151810.1, WP_004151779.1, HK56_RS12640, WP_002915818.1, WP_002901243.1, 1284811.3.5235_3.peg, 1284811.3.324_5.peg, 1284811.3.5064_4.peg, 1284811.3.93_5.peg, 1284811.3.5391_10.peg, 1284811.3.863_8.peg, WP_002912941.1, WP_002917970.1, HK56_RS02130, WP_002895144.1, HK56_RS08640, HK56_RS06810, WP_002884631.1, HK56_RS09400, HK56_RS08635, WP_002914015.1, HK56_RS08650, 1284811.3.591_11.peg, 1284811.3.592_11.peg, 1284811.3.2242_12.peg, WP_002920566.1, HK56_RS16655, WP_002913377.1, HK56_RS19765, HK56_RS21845, WP_002904491.1, HK56_RS17535, HK56_RS00515, HK56_RS20795, HK56_RS14250, HK56_RS07915, HK56_RS07920, WP_004151782.1, HK56_RS19355, WP_004151109.1, 1284811.3.1009_22.peg, 1284811.3.1040_22.peg, 1284811.3.1943_23.peg, HK56_RS21815, HK56_RS21970, WP_002910406.1, 1284811.3.3541_27.peg, 1284811.3.94_30.peg, 1284811.3.1131_33.peg, 1284811.3.2693_33.peg, 1284811.3.3699_33.peg, 1284811.3.5345_34.peg, HK56_RS13430, WP_002909055.1, HK56_RS17450, 1284811.3.1721_36.peg, 1284811.3.1889_36.peg, HK56_RS19775, 1284811.3.5395_45.peg